One subsystem of PlantCellRBA_with_BIGGid (RBAgroup/RBA-models), a genome-scale metabolic model of Arabidopsis thaliana: 4 reactions and 1 gene.

1. SO4 diffusion
   Sulfate [cytosol] ⇌ Sulfate [chloroplast]
   Genes: unknown_gene

2. NO2 transporter
   Nitrite [cytosol] → Nitrite [chloroplast]
   Genes: unknown_gene

3. NH4 diffusion
   Ammonia [cytosol] ⇌ Ammonia [chloroplast]
   Genes: unknown_gene

4. H2S diffusion
   Hydrogen sulfide [cytosol] ⇌ Hydrogen sulfide [chloroplast]
   Genes: unknown_gene

Subsystem: Chloroplastic transport of ions